One subsystem of Lactobacillus johnsonii strain UMNLJ113 (Tjmoutinho/Lactobacillus), a genome-scale metabolic model of Lactobacillus johnsonii: 14 reactions and 14 genes.
The model file names no subsystems; reactions are grouped by the subsystem or pathway that their identifiers have in BiGG, VMH, KEGG or MetaCyc, so a group may be only a fragment of its pathway.

- UTP + D-Tagatose 6-phosphate <=> UDP + H+ + D-Tagatose 1,6-biphosphate in the cytosol. UTP:D-Tagatose 6-phosphate 1-phosphotransferase (EC 2.7.1.11), encoded by 33959_._348_._peg_._1143 or 33959_._348_._peg_._1144.
- CTP + D-Tagatose 6-phosphate <=> H+ + CDP + D-Tagatose 1,6-biphosphate in the cytosol. CTP:D-Tagatose 6-phosphate 1-phosphotransferase (EC 2.7.1.11), encoded by 33959_._348_._peg_._1143 or 33959_._348_._peg_._1144.
- ATP + D-Tagatose 6-phosphate <=> ADP + H+ + D-Tagatose 1,6-biphosphate in the cytosol. ATP:D-tagatose-6-phosphate 1-phosphotransferase (EC 2.7.1.11, 2.7.1.144, 2.7.1.56), encoded by (33959_._348_._peg_._1224 and 33959_._348_._peg_._1274) or 33959_._348_._peg_._102 or (33959_._348_._peg_._1143 or 33959_._348_._peg_._1144) or 33959_._348_._peg_._874.
- ITP + D-Tagatose 6-phosphate <=> H+ + IDP + D-Tagatose 1,6-biphosphate in the cytosol. ITP:D-Tagatose 6-phosphate 1-phosphotransferase (EC 2.7.1.11), encoded by 33959_._348_._peg_._1143 or 33959_._348_._peg_._1144.
- D-Tagatose 1,6-biphosphate <=> Glycerone-phosphate + Glyceraldehyde3-phosphate in the cytosol. D-tagatose 1,6-bisphosphate D-glyceraldehyde-3-phosphate-lyase (glycerone-phosphate-forming) (EC 4.1.2.40), encoded by 33959_._348_._peg_._1277.
- UDP-glucose <=> UDP-galactose in the cytosol. UDPglucose 4-epimerase (EC 5.1.3.2), encoded by 33959_._348_._peg_._717 or 33959_._348_._peg_._866.
- UDP-galactose <=> UDP-D-galacto-1,4-furanose in the cytosol. UDP-D-galactopyranose furanomutase (EC 5.4.99.9), encoded by 33959_._348_._peg_._1384.
- UTP + D-Galactose 1-phosphate <=> PPi + UDP-galactose in the cytosol. UTP:alpha-D-galactose-1-phosphate uridylyltransferase (EC 2.7.7.10), encoded by 33959_._348_._peg_._1618 or 33959_._348_._peg_._875.
- H2O + Stachyose => Galactose + Melitose in the cytosol. a-galactosidase (stachyose) (EC 3.2.1.22), encoded by 33959_._348_._peg_._486.
- H2O + Melibiose <=> D-Glucose + Galactose in the cytosol. melibiose galactohydrolase (EC 3.2.1.22), encoded by 33959_._348_._peg_._486.
- ATP + Galactose <=> ADP + H+ + D-Galactose 1-phosphate in the cytosol. ATP:D-galactose 1-phosphotransferase (EC 2.7.1.6), encoded by 33959_._348_._peg_._874.
- H2O + Melitose => Sucrose + Galactose in the cytosol. Raffinose galactohydrolase (EC 3.2.1.22), encoded by 33959_._348_._peg_._486.
- H2O + Sucrose => D-Glucose + D-Fructose in the cytosol. sucrose glucohydrolase (EC 3.2.1.10, 3.2.1.20, 3.2.1.48), encoded by 33959_._348_._peg_._243.
- H2O + Manninotriose => Galactose + Melibiose in the cytosol. rxn03838 (EC 3.2.1.22), encoded by 33959_._348_._peg_._486.

Genes: 33959_._348_._peg_._1143, 33959_._348_._peg_._1144, 33959_._348_._peg_._1224, 33959_._348_._peg_._1274, 33959_._348_._peg_._102, 33959_._348_._peg_._874, 33959_._348_._peg_._717, 33959_._348_._peg_._866, 33959_._348_._peg_._1277, 33959_._348_._peg_._243, 33959_._348_._peg_._1384, 33959_._348_._peg_._486, 33959_._348_._peg_._1618, 33959_._348_._peg_._875

Subsystem: Galactose metabolism